# Selenocompound metabolism - Alteromonas mediterranea U4
KEGG pathway amal00450
Organism: Alteromonas mediterranea U4 (Prokaryotes > Bacteria > other Gammaproteobacteria > Alteromonas)
Derived from the reference map by orthology, which does not show that the pathway is active here.
Class: Metabolism > Metabolism of other amino acids

## Reactions
L-Selenocysteine => L-Alanine + Hydrogen selenide. L-Selenocysteine + Reduced acceptor <=> Hydrogen selenide + L-Alanine + Acceptor (R03599, EC 4.4.1.16). Catalysed by cysteine desulfurase / selenocysteine lyase: I607_13020.
Selenate => Adenylyl selenate. ATP + Selenate <=> Diphosphate + Adenylyl selenate (R04929, EC 2.7.7.4). Catalysed by sulfate adenylyltransferase subunit 1: I607_05870; sulfate adenylyltransferase subunit 2: I607_05885.
L-Selenocystathionine => Selenohomocysteine. L-Selenocystathionine + H2O <=> Selenohomocysteine + Ammonia + Pyruvate (R04941, EC 4.4.1.13). Catalysed by cysteine-S-conjugate beta-lyase: I607_10305, I607_15175.
Selenohomocysteine => L-Selenomethionine. Selenohomocysteine + 5-Methyltetrahydropteroyltri-L-glutamate <=> L-Selenomethionine + Tetrahydropteroyltri-L-glutamate (R09365, EC 2.1.1.13, 2.1.1.14). Catalysed by 5-methyltetrahydrofolate--homocysteine methyltransferase: I607_05195; 5-methyltetrahydropteroyltriglutamate--homocysteine methyltransferase: I607_11210.
L-Selenomethionine => Selenomethionyl-tRNA(Met). ATP + L-Selenomethionine + tRNA(Met) <=> AMP + Diphosphate + Selenomethionyl-tRNA(Met) (R04773, EC 6.1.1.10). Catalysed by methionyl-tRNA synthetase: metG (I607_11750).
Selenite => Hydrogen selenide. Hydrogen selenide + 3 NADP+ + 3 H2O <=> Selenite + 3 NADPH + 5 H+ (R03596, EC 1.8.1.9). Catalysed by thioredoxin reductase (NADPH): I607_08555.
Methylselenic acid => Methaneselenol. 2 NADPH + 2 H+ + Methylselenic acid <=> 2 NADP+ + 2 H2O + Methaneselenol (R09372, EC 1.8.1.9). Catalysed by thioredoxin reductase (NADPH): I607_08555.
